Nostoc-punctiforme (paromita98/RECONSTRUCTION-OF-GENOME-SCALE-METABOLIC-MODEL): L-rhamnose degradation III
Organism: Nostoc punctiforme
5 reactions.

1. L-Rhamnofuranose:NAD+ 1-oxidoreductase (rxn02770_c0), EC 1.1.1.173
   NAD + L-Rhamnofuranose <=> H+ + NADH + L-Rhamno-1,4-lactone  (cytosol)

2. L-rhamno-1,4-lactone lactonohydrolase (rxn02675_c0), EC 3.1.1.65
   H2O + L-Rhamno-1,4-lactone <=> H+ + L-Rhamnonate  (cytosol)

3. L-Rhamnonate hydro-lyase (rxn02676_c0), EC 4.2.1.90
   L-Rhamnonate => H2O + 2-Dehydro-3-deoxy-L-rhamnonate  (cytosol)

4. L-fucose:NAD+ 1-oxidoreductase (rxn14044_c0), EC 1.1.1.173
   NAD + L-Fucose <=> H+ + NADH + L-Fucono-1,5-lactone  (cytosol)

5. L-fuconolactone hydrolase (rxn90010_c0), EC 3.1.1.65
   H2O + L-Fucono-1,5-lactone => H+ + L-Fuconate  (cytosol)